# Oxidative phosphorylation - Streptococcus suis S735 (serotype 2)
KEGG pathway sup00190
Organism: Streptococcus suis S735 (serotype 2) (Prokaryotes > Bacteria > Bacilli > Streptococcus)
Derived from the reference map by orthology, which does not show that the pathway is active here.
Class: Metabolism > Energy metabolism

[Genes]
- YYK_07490: NADH dehydrogenase, FAD-containing subunit [K03885; EC 1.6.5.9]
- YYK_04830: F0F1 ATP synthase subunit alpha [K02111; EC 7.1.2.2, 7.2.2.1]
- YYK_04820: F0F1 ATP synthase subunit beta [K02112; EC 7.1.2.2, 7.2.2.1]
- YYK_04825: F0F1 ATP synthase subunit gamma [K02115]
- YYK_04835: F0F1 ATP synthase subunit delta [K02113]
- atpC (YYK_04815): F0F1 ATP synthase subunit epsilon [K02114]
- YYK_04845: ATP synthase subunit A [K02108]
- YYK_04840: ATP synthase B chain [K02109]
- YYK_04850: F0F1 ATP synthase subunit C [K02110]
- YYK_04095: hypothetical protein [K01507; EC 3.6.1.1]
- YYK_07070: manganese-dependent inorganic pyrophosphatase [K15986; EC 3.6.1.1]

[Modules complete in this genome]
- F-type ATPase, prokaryotes and chloroplasts (M00157)
